Biosynthesis of amino acids - Thalassotalea psychrophila
KEGG pathway tpsy01230
Organism: Thalassotalea psychrophila (Prokaryotes > Bacteria > other Gammaproteobacteria > Thalassotalea)
Projected from a reference pathway through KEGG orthologs, so not all of it need apply to this organism.
Only part of this genome's gene assignments is listed here.
Class: Pathway map

## Valine/isoleucine biosynthesis, pyruvate => valine / 2-oxobutanoate => isoleucine (module M00019, complete in this genome)
1. Pyruvate => (S)-2-Acetolactate. (S)-2-Acetolactate + CO2 <=> 2 Pyruvate (R00226, EC 2.2.1.6). Catalysed by acetolactate synthase I/II/III large subunit: RGQ13_11520, RGQ13_14605; acetolactate synthase I/III small subunit: ilvN (RGQ13_11525).
2. (S)-2-Acetolactate <=> 3-Hydroxy-3-methyl-2-oxobutanoic acid (R05071, EC 1.1.1.86). Catalysed by ketol-acid reductoisomerase: ilvC (RGQ13_19480).
3. 3-Hydroxy-3-methyl-2-oxobutanoic acid => (R)-2,3-Dihydroxy-3-methylbutanoate. (R)-2,3-Dihydroxy-3-methylbutanoate + NADP+ <=> 3-Hydroxy-3-methyl-2-oxobutanoic acid + NADPH + H+ (R04440, EC 1.1.1.86). Catalysed by ketol-acid reductoisomerase: ilvC.
- Alternative to steps 2-3: (S)-2-Acetolactate => (R)-2,3-Dihydroxy-3-methylbutanoate. (R)-2,3-Dihydroxy-3-methylbutanoate + NADP+ <=> (S)-2-Acetolactate + NADPH + H+ (R04439, EC 1.1.1.86). Catalysed by ketol-acid reductoisomerase: ilvC.
4. (R)-2,3-Dihydroxy-3-methylbutanoate => 3-Methyl-2-oxobutanoic acid. (R)-2,3-Dihydroxy-3-methylbutanoate <=> 3-Methyl-2-oxobutanoic acid + H2O (R04441, EC 4.2.1.9). Catalysed by dihydroxy-acid dehydratase: ilvD (RGQ13_19460).
5. 3-Methyl-2-oxobutanoic acid <=> L-Valine. L-Valine + 2-Oxoglutarate <=> 3-Methyl-2-oxobutanoic acid + L-Glutamate (R01214, EC 2.6.1.42). Catalysed by branched-chain amino acid aminotransferase: RGQ13_01445, RGQ13_19465.
6. New starting compound: 2-Oxobutanoate => (S)-2-Aceto-2-hydroxybutanoate. Pyruvate + 2-Oxobutanoate <=> (S)-2-Aceto-2-hydroxybutanoate + CO2 (R08648, EC 2.2.1.6). Catalysed by acetolactate synthase I/II/III large subunit: RGQ13_11520, RGQ13_14605; acetolactate synthase I/III small subunit: ilvN.
7. (S)-2-Aceto-2-hydroxybutanoate <=> (R)-3-Hydroxy-3-methyl-2-oxopentanoate (R05069, EC 1.1.1.86). Catalysed by ketol-acid reductoisomerase: ilvC.
8. (R)-3-Hydroxy-3-methyl-2-oxopentanoate => (R)-2,3-Dihydroxy-3-methylpentanoate. (R)-2,3-Dihydroxy-3-methylpentanoate + NADP+ <=> (R)-3-Hydroxy-3-methyl-2-oxopentanoate + NADPH + H+ (R05068, EC 1.1.1.86). Catalysed by ketol-acid reductoisomerase: ilvC.
9. (R)-2,3-Dihydroxy-3-methylpentanoate => (S)-3-Methyl-2-oxopentanoic acid. (R)-2,3-Dihydroxy-3-methylpentanoate <=> (S)-3-Methyl-2-oxopentanoic acid + H2O (R05070, EC 4.2.1.9). Catalysed by dihydroxy-acid dehydratase: ilvD.
10. (S)-3-Methyl-2-oxopentanoic acid <=> L-Isoleucine. L-Isoleucine + 2-Oxoglutarate <=> (S)-3-Methyl-2-oxopentanoic acid + L-Glutamate (R02199, EC 2.6.1.42). Catalysed by branched-chain amino acid aminotransferase: RGQ13_01445, RGQ13_19465.

## Lysine biosynthesis, succinyl-DAP pathway, aspartate => lysine (module M00016, complete in this genome)
1. L-Aspartate => 4-Phospho-L-aspartate. ATP + L-Aspartate <=> ADP + 4-Phospho-L-aspartate (R00480, EC 2.7.2.4). Catalysed by aspartate kinase: lysC (RGQ13_08840), RGQ13_15050; bifunctional aspartokinase / homoserine dehydrogenase 1: thrA (RGQ13_04100); bifunctional aspartokinase / homoserine dehydrogenase 2: metL (RGQ13_18635).
2. 4-Phospho-L-aspartate => L-Aspartate 4-semialdehyde. L-Aspartate 4-semialdehyde + Orthophosphate + NADP+ <=> 4-Phospho-L-aspartate + NADPH + H+ (R02291, EC 1.2.1.11). Catalysed by aspartate-semialdehyde dehydrogenase: RGQ13_05750.
3. L-Aspartate 4-semialdehyde => (2S,4S)-4-Hydroxy-2,3,4,5-tetrahydrodipicolinate. L-Aspartate 4-semialdehyde + Pyruvate <=> (2S,4S)-4-Hydroxy-2,3,4,5-tetrahydrodipicolinate + H2O (R10147, EC 4.3.3.7). Catalysed by 4-hydroxy-tetrahydrodipicolinate synthase: dapA (RGQ13_02620), dapA (RGQ13_16210).
4. (2S,4S)-4-Hydroxy-2,3,4,5-tetrahydrodipicolinate => 2,3,4,5-Tetrahydrodipicolinate. 2,3,4,5-Tetrahydrodipicolinate + NAD+ + H2O <=> (2S,4S)-4-Hydroxy-2,3,4,5-tetrahydrodipicolinate + NADH + H+ (R04198, EC 1.17.1.8). Catalysed by 4-hydroxy-tetrahydrodipicolinate reductase: dapB (RGQ13_12380). Alternatively: 2,3,4,5-Tetrahydrodipicolinate + NADP+ + H2O <=> (2S,4S)-4-Hydroxy-2,3,4,5-tetrahydrodipicolinate + NADPH + H+ (R04199, EC 1.17.1.8). Catalysed by 4-hydroxy-tetrahydrodipicolinate reductase: dapB.
5. 2,3,4,5-Tetrahydrodipicolinate => N-Succinyl-2-L-amino-6-oxoheptanedioate. Succinyl-CoA + 2,3,4,5-Tetrahydrodipicolinate + H2O <=> CoA + N-Succinyl-2-L-amino-6-oxoheptanedioate (R04365, EC 2.3.1.117). Catalysed by 2,3,4,5-tetrahydropyridine-2,6-dicarboxylate N-succinyltransferase: dapD (RGQ13_06805).
6. N-Succinyl-2-L-amino-6-oxoheptanedioate => N-Succinyl-LL-2,6-diaminoheptanedioate. N-Succinyl-LL-2,6-diaminoheptanedioate + 2-Oxoglutarate <=> N-Succinyl-2-L-amino-6-oxoheptanedioate + L-Glutamate (R04475, EC 2.6.1.17). Catalysed by acetylornithine/N-succinyldiaminopimelate aminotransferase: RGQ13_17135.
7. N-Succinyl-LL-2,6-diaminoheptanedioate => LL-2,6-Diaminoheptanedioate. N-Succinyl-LL-2,6-diaminoheptanedioate + H2O <=> Succinate + LL-2,6-Diaminoheptanedioate (R02734, EC 3.5.1.18). Catalysed by succinyl-diaminopimelate desuccinylase: dapE (RGQ13_07210).
8. LL-2,6-Diaminoheptanedioate <=> meso-2,6-Diaminoheptanedioate (R02735, EC 5.1.1.7). Catalysed by diaminopimelate epimerase: dapF (RGQ13_17835).
9. meso-2,6-Diaminoheptanedioate => L-Lysine. meso-2,6-Diaminoheptanedioate <=> L-Lysine + CO2 (R00451, EC 4.1.1.20). Catalysed by diaminopimelate decarboxylase: RGQ13_10320, lysA (RGQ13_17840).

## Methionine biosynthesis, aspartate => homoserine => methionine (module M00017, complete in this genome)
1. L-Aspartate => 4-Phospho-L-aspartate. Reaction R00480 (lysC, RGQ13_15050, thrA, metL), as in step 1 of module M00016.
2. 4-Phospho-L-aspartate => L-Aspartate 4-semialdehyde. Reaction R02291 (RGQ13_05750), as in step 2 of module M00016.
3. L-Aspartate 4-semialdehyde => L-Homoserine. L-Homoserine + NAD+ <=> L-Aspartate 4-semialdehyde + NADH + H+ (R01773, EC 1.1.1.3). Catalysed by bifunctional aspartokinase / homoserine dehydrogenase 1: thrA; bifunctional aspartokinase / homoserine dehydrogenase 2: metL. Alternatively: L-Homoserine + NADP+ <=> L-Aspartate 4-semialdehyde + NADPH + H+ (R01775, EC 1.1.1.3). Catalysed by bifunctional aspartokinase / homoserine dehydrogenase 1: thrA; bifunctional aspartokinase / homoserine dehydrogenase 2: metL.
4. L-Homoserine => O-Succinyl-L-homoserine. Succinyl-CoA + L-Homoserine <=> CoA + O-Succinyl-L-homoserine (R01777, EC 2.3.1.46). Catalysed by homoserine O-succinyltransferase/O-acetyltransferase: metA (RGQ13_15070).
5. O-Succinyl-L-homoserine => L-Cystathionine. O-Succinyl-L-homoserine + L-Cysteine <=> L-Cystathionine + Succinate (R03260, EC 2.5.1.48). Catalysed by cystathionine gamma-synthase: metB (RGQ13_18640).
6. From the product of step 3: L-Homoserine => O-Phospho-L-homoserine. ATP + L-Homoserine <=> ADP + O-Phospho-L-homoserine (R01771, EC 2.7.1.39). Catalysed by homoserine kinase: thrB (RGQ13_04105).
7. O-Phospho-L-homoserine => L-Cystathionine. Reaction R13363.
8. L-Cystathionine => L-Homocysteine. L-Cystathionine + H2O <=> L-Homocysteine + Ammonia + Pyruvate (R01286, EC 4.4.1.13). Catalysed by cysteine-S-conjugate beta-lyase: RGQ13_10840.
9. L-Homocysteine => L-Methionine. 5-Methyltetrahydrofolate + L-Homocysteine <=> Tetrahydrofolate + L-Methionine (R00946, EC 2.1.1.13). Catalysed by 5-methyltetrahydrofolate--homocysteine methyltransferase: metH (RGQ13_15065).

## Histidine biosynthesis, PRPP => histidine (module M00026, complete in this genome)
1. 5-Phospho-alpha-D-ribose 1-diphosphate => 1-(5-Phospho-D-ribosyl)-ATP. 1-(5-Phospho-D-ribosyl)-ATP + Diphosphate <=> ATP + 5-Phospho-alpha-D-ribose 1-diphosphate (R01071, EC 2.4.2.17). Catalysed by ATP phosphoribosyltransferase: hisG (RGQ13_12485).
2. 1-(5-Phospho-D-ribosyl)-ATP => Phosphoribosyl-AMP. 1-(5-Phospho-D-ribosyl)-ATP + H2O <=> Phosphoribosyl-AMP + Diphosphate (R04035, EC 3.6.1.31). Catalysed by phosphoribosyl-AMP cyclohydrolase / phosphoribosyl-ATP pyrophosphohydrolase: hisIE (RGQ13_12520).
3. Phosphoribosyl-AMP => 5-(5-Phospho-D-ribosylaminoformimino)-1-(5-phosphoribosyl)-imidazole-4-carboxamide. Phosphoribosyl-AMP + H2O <=> 5-(5-Phospho-D-ribosylaminoformimino)-1-(5-phosphoribosyl)-imidazole-4-carboxamide (R04037, EC 3.5.4.19). Catalysed by phosphoribosyl-AMP cyclohydrolase / phosphoribosyl-ATP pyrophosphohydrolase: hisIE.
4. 5-(5-Phospho-D-ribosylaminoformimino)-1-(5-phosphoribosyl)-imidazole-4-carboxamide <=> N-(5'-Phospho-D-1'-ribulosylformimino)-5-amino-1-(5''-phospho-D-ribosyl)-4-imidazolecarboxamide (R04640, EC 5.3.1.16). Catalysed by phosphoribosylformimino-5-aminoimidazole carboxamide ribotide isomerase: hisA (RGQ13_12510).
5. N-(5'-Phospho-D-1'-ribulosylformimino)-5-amino-1-(5''-phospho-D-ribosyl)-4-imidazolecarboxamide => D-erythro-1-(Imidazol-4-yl)glycerol 3-phosphate. N-(5'-Phospho-D-1'-ribulosylformimino)-5-amino-1-(5''-phospho-D-ribosyl)-4-imidazolecarboxamide + L-Glutamine <=> D-erythro-1-(Imidazol-4-yl)glycerol 3-phosphate + 1-(5'-Phosphoribosyl)-5-amino-4-imidazolecarboxamide + L-Glutamate (R04558, EC 4.3.2.10). Catalysed by imidazole glycerol-phosphate synthase subunit HisF: hisF (RGQ13_12515); imidazole glycerol-phosphate synthase subunit HisH: hisH (RGQ13_12505).
6. D-erythro-1-(Imidazol-4-yl)glycerol 3-phosphate => 3-(Imidazol-4-yl)-2-oxopropyl phosphate. D-erythro-1-(Imidazol-4-yl)glycerol 3-phosphate <=> 3-(Imidazol-4-yl)-2-oxopropyl phosphate + H2O (R03457, EC 4.2.1.19). Catalysed by imidazoleglycerol-phosphate dehydratase / histidinol-phosphatase: hisB (RGQ13_12500).
7. 3-(Imidazol-4-yl)-2-oxopropyl phosphate => L-Histidinol phosphate. L-Histidinol phosphate + 2-Oxoglutarate <=> 3-(Imidazol-4-yl)-2-oxopropyl phosphate + L-Glutamate (R03243, EC 2.6.1.9). Catalysed by histidinol-phosphate aminotransferase: hisC (RGQ13_12495).
8. L-Histidinol phosphate => L-Histidinol. L-Histidinol phosphate + H2O <=> L-Histidinol + Orthophosphate (R03013, EC 3.1.3.15). Catalysed by imidazoleglycerol-phosphate dehydratase / histidinol-phosphatase: hisB.
9. L-Histidinol => L-Histidinal. L-Histidinol + NAD+ <=> L-Histidinal + NADH + H+ (R03012, EC 1.1.1.23). Catalysed by histidinol dehydrogenase: hisD (RGQ13_12490).
10. L-Histidinal => L-Histidine. L-Histidinal + H2O + NAD+ <=> L-Histidine + NADH + H+ (R01163, EC 1.1.1.23). Catalysed by histidinol dehydrogenase: hisD.

## Shikimate pathway, phosphoenolpyruvate + erythrose-4P => chorismate (module M00022, complete in this genome)
1. Phosphoenolpyruvate + D-Erythrose 4-phosphate => 2-Dehydro-3-deoxy-D-arabino-heptonate 7-phosphate. Phosphoenolpyruvate + D-Erythrose 4-phosphate + H2O <=> 2-Dehydro-3-deoxy-D-arabino-heptonate 7-phosphate + Orthophosphate (R01826, EC 2.5.1.54). Catalysed by 3-deoxy-7-phosphoheptulonate synthase: RGQ13_10705, aroG (RGQ13_10785), RGQ13_14775.
2. 2-Dehydro-3-deoxy-D-arabino-heptonate 7-phosphate => 3-Dehydroquinate. 2-Dehydro-3-deoxy-D-arabino-heptonate 7-phosphate <=> 3-Dehydroquinate + Orthophosphate (R03083, EC 4.2.3.4). Catalysed by 3-dehydroquinate synthase: aroB (RGQ13_18500).
3. 3-Dehydroquinate => 3-Dehydroshikimate. 3-Dehydroquinate <=> 3-Dehydroshikimate + H2O (R03084, EC 4.2.1.10). Catalysed by 3-dehydroquinate dehydratase II: aroQ (RGQ13_17070).
4. 3-Dehydroshikimate => Shikimate. Shikimate + NADP+ <=> 3-Dehydroshikimate + NADPH + H+ (R02413, EC 1.1.1.25). Catalysed by shikimate dehydrogenase: aroE (RGQ13_00130).
5. Shikimate => Shikimate 3-phosphate. ATP + Shikimate <=> ADP + Shikimate 3-phosphate (R02412, EC 2.7.1.71). Catalysed by shikimate kinase: aroK (RGQ13_18505).
6. Shikimate 3-phosphate => 5-O-(1-Carboxyvinyl)-3-phosphoshikimate. Phosphoenolpyruvate + Shikimate 3-phosphate <=> Orthophosphate + 5-O-(1-Carboxyvinyl)-3-phosphoshikimate (R03460, EC 2.5.1.19). Catalysed by 3-phosphoshikimate 1-carboxyvinyltransferase: aroA (RGQ13_12070).
7. 5-O-(1-Carboxyvinyl)-3-phosphoshikimate => Chorismate. 5-O-(1-Carboxyvinyl)-3-phosphoshikimate <=> Chorismate + Orthophosphate (R01714, EC 4.2.3.5). Catalysed by chorismate synthase: aroC (RGQ13_14165).

## Tryptophan biosynthesis, chorismate => tryptophan (module M00023, complete in this genome)
1. Chorismate => Anthranilate. Chorismate + Ammonia <=> Anthranilate + Pyruvate + H2O (R00985, EC 4.1.3.27). Catalysed by anthranilate synthase component I: RGQ13_13390; anthranilate synthase component II: RGQ13_13395. Alternatively: Chorismate + L-Glutamine <=> Anthranilate + Pyruvate + L-Glutamate (R00986, EC 4.1.3.27). Catalysed by anthranilate synthase component I: RGQ13_13390; anthranilate synthase component II: RGQ13_13395.
2. Anthranilate => N-(5-Phospho-D-ribosyl)anthranilate. N-(5-Phospho-D-ribosyl)anthranilate + Diphosphate <=> Anthranilate + 5-Phospho-alpha-D-ribose 1-diphosphate (R01073, EC 2.4.2.18). Catalysed by anthranilate phosphoribosyltransferase: trpD (RGQ13_13400).
3. N-(5-Phospho-D-ribosyl)anthranilate <=> 1-(2-Carboxyphenylamino)-1-deoxy-D-ribulose 5-phosphate (R03509, EC 5.3.1.24). Catalysed by indole-3-glycerol phosphate synthase / phosphoribosylanthranilate isomerase: trpCF (RGQ13_13405).
4. 1-(2-Carboxyphenylamino)-1-deoxy-D-ribulose 5-phosphate => Indoleglycerol phosphate. 1-(2-Carboxyphenylamino)-1-deoxy-D-ribulose 5-phosphate <=> Indoleglycerol phosphate + CO2 + H2O (R03508, EC 4.1.1.48). Catalysed by indole-3-glycerol phosphate synthase / phosphoribosylanthranilate isomerase: trpCF.
5. Indoleglycerol phosphate => L-Tryptophan. L-Serine + Indoleglycerol phosphate <=> L-Tryptophan + D-Glyceraldehyde 3-phosphate + H2O (R02722, EC 4.2.1.20). Catalysed by tryptophan synthase alpha chain: trpA (RGQ13_13415); tryptophan synthase beta chain: trpB (RGQ13_13410).

## Glycolysis, core module involving three-carbon compounds (module M00002, complete in this genome)
1. Glycerone phosphate <=> D-Glyceraldehyde 3-phosphate. D-Glyceraldehyde 3-phosphate <=> Glycerone phosphate (R01015, EC 5.3.1.1). Catalysed by triosephosphate isomerase (TIM): tpiA (RGQ13_12335).
2. D-Glyceraldehyde 3-phosphate <=> 3-Phospho-D-glyceroyl phosphate. D-Glyceraldehyde 3-phosphate + Orthophosphate + NAD+ <=> 3-Phospho-D-glyceroyl phosphate + NADH + H+ (R01061, EC 1.2.1.12). Catalysed by glyceraldehyde 3-phosphate dehydrogenase (phosphorylating): gap (RGQ13_10015), RGQ13_10030.
3. 3-Phospho-D-glyceroyl phosphate <=> 3-Phospho-D-glycerate. ATP + 3-Phospho-D-glycerate <=> ADP + 3-Phospho-D-glyceroyl phosphate (R01512, EC 2.7.2.3). Catalysed by phosphoglycerate kinase: RGQ13_13475.
4. 3-Phospho-D-glycerate <=> 2-Phospho-D-glycerate. 2-Phospho-D-glycerate <=> 3-Phospho-D-glycerate (R01518, EC 5.4.2.12). Catalysed by 2,3-bisphosphoglycerate-independent phosphoglycerate mutase: gpmM (RGQ13_00875).
5. 2-Phospho-D-glycerate <=> Phosphoenolpyruvate. 2-Phospho-D-glycerate <=> Phosphoenolpyruvate + H2O (R00658, EC 4.2.1.11). Catalysed by enolase 1/2/3: eno (RGQ13_15215).
6. Phosphoenolpyruvate => Pyruvate. ATP + Pyruvate <=> ADP + Phosphoenolpyruvate (R00200, EC 2.7.1.40). Catalysed by pyruvate kinase: pyk (RGQ13_09980).

## Ornithine biosynthesis, glutamate => ornithine (module M00028, complete in this genome)
1. L-Glutamate => N-Acetyl-L-glutamate. Acetyl-CoA + L-Glutamate <=> CoA + N-Acetyl-L-glutamate (R00259, EC 2.3.1.1). Catalysed by argininosuccinate lyase / amino-acid N-acetyltransferase: argH (RGQ13_18545).
2. N-Acetyl-L-glutamate => N-Acetyl-L-glutamate 5-phosphate. ATP + N-Acetyl-L-glutamate <=> ADP + N-Acetyl-L-glutamate 5-phosphate (R02649, EC 2.7.2.8). Catalysed by acetylglutamate kinase: argB (RGQ13_18560).
3. N-Acetyl-L-glutamate 5-phosphate => N-Acetyl-L-glutamate 5-semialdehyde. N-Acetyl-L-glutamate 5-semialdehyde + Orthophosphate + NADP+ <=> N-Acetyl-L-glutamate 5-phosphate + NADPH + H+ (R03443, EC 1.2.1.38). Catalysed by N-acetyl-gamma-glutamyl-phosphate reductase: argC (RGQ13_18565).
4. N-Acetyl-L-glutamate 5-semialdehyde => N-Acetylornithine. N-Acetylornithine + 2-Oxoglutarate <=> N-Acetyl-L-glutamate 5-semialdehyde + L-Glutamate (R02283, EC 2.6.1.11). Catalysed by acetylornithine/N-succinyldiaminopimelate aminotransferase: RGQ13_17135.
5. N-Acetylornithine => L-Ornithine. N-Acetylornithine + H2O <=> Acetate + L-Ornithine (R00669, EC 3.5.1.16). Catalysed by acetylornithine deacetylase: argE (RGQ13_18570).

## Pentose phosphate pathway, non-oxidative phase, fructose-6P => ribose-5P (module M00007, complete in this genome)
1. D-Fructose 6-phosphate + D-Glyceraldehyde 3-phosphate <=> D-Erythrose 4-phosphate + D-Xylulose 5-phosphate (R01067, EC 2.2.1.1). Catalysed by transketolase: tkt (RGQ13_02985), tkt (RGQ13_13465).
2. D-Erythrose 4-phosphate + D-Fructose 6-phosphate <=> Sedoheptulose 7-phosphate + D-Glyceraldehyde 3-phosphate. Sedoheptulose 7-phosphate + D-Glyceraldehyde 3-phosphate <=> D-Erythrose 4-phosphate + D-Fructose 6-phosphate (R08575, EC 2.2.1.2). Catalysed by transaldolase: tal (RGQ13_15420).
3. Sedoheptulose 7-phosphate + D-Glyceraldehyde 3-phosphate <=> D-Ribose 5-phosphate + D-Xylulose 5-phosphate (R01641, EC 2.2.1.1). Catalysed by transketolase: tkt.
4. D-Xylulose 5-phosphate <=> D-Ribulose 5-phosphate. D-Ribulose 5-phosphate <=> D-Xylulose 5-phosphate (R01529, EC 5.1.3.1). Catalysed by ribulose-phosphate 3-epimerase: rpe (RGQ13_18350).
5. D-Ribulose 5-phosphate <=> D-Ribose 5-phosphate. D-Ribose 5-phosphate <=> D-Ribulose 5-phosphate (R01056, EC 5.3.1.6). Catalysed by ribose 5-phosphate isomerase A: rpiA (RGQ13_04460).

## Citrate cycle, first carbon oxidation, oxaloacetate => 2-oxoglutarate (module M00010, complete in this genome)
1. Oxaloacetate + Acetyl-CoA => Citrate. Citrate + CoA <=> Acetyl-CoA + H2O + Oxaloacetate (R00351, EC 2.3.3.1, 2.3.3.5). Catalysed by citrate synthase: RGQ13_11260; 2-methylcitrate synthase: prpC (RGQ13_11895).
2. Citrate => Isocitrate. Citrate <=> cis-Aconitate + H2O (R01325, EC 4.2.1.3). Catalysed by aconitate hydratase 2 / 2-methylisocitrate dehydratase: acnB (RGQ13_03205). Then: Isocitrate <=> cis-Aconitate + H2O (R01900, EC 4.2.1.3). Catalysed by aconitate hydratase 2 / 2-methylisocitrate dehydratase: acnB. Alternatively: Citrate <=> Isocitrate (R01324, EC 4.2.1.3). Catalysed by aconitate hydratase 2 / 2-methylisocitrate dehydratase: acnB.
3. Isocitrate => 2-Oxoglutarate. Isocitrate + NADP+ <=> Oxalosuccinate + NADPH + H+ (R01899, EC 1.1.1.42). Catalysed by isocitrate dehydrogenase: RGQ13_10625. Then: Oxalosuccinate <=> 2-Oxoglutarate + CO2 (R00268, EC 1.1.1.42). Catalysed by isocitrate dehydrogenase: RGQ13_10625. Alternatively: Isocitrate + NADP+ <=> 2-Oxoglutarate + CO2 + NADPH + H+ (R00267, EC 1.1.1.42). Catalysed by isocitrate dehydrogenase: RGQ13_10625. Alternatively: Isocitrate + NAD+ <=> 2-Oxoglutarate + CO2 + NADH + H+ (R00709, EC 1.1.1.41). Catalysed by isocitrate dehydrogenase (NAD+): RGQ13_06960.

## Serine biosynthesis, glycerate-3P => serine (module M00020, complete in this genome)
1. 3-Phospho-D-glycerate <=> 3-Phosphonooxypyruvate. 3-Phospho-D-glycerate + NAD+ <=> 3-Phosphonooxypyruvate + NADH + H+ (R01513, EC 1.1.1.95). Catalysed by D-3-phosphoglycerate dehydrogenase / 2-oxoglutarate reductase: serA (RGQ13_04455).
2. 3-Phosphonooxypyruvate <=> O-Phospho-L-serine. O-Phospho-L-serine + 2-Oxoglutarate <=> 3-Phosphonooxypyruvate + L-Glutamate (R04173, EC 2.6.1.52). Catalysed by phosphoserine aminotransferase: serC (RGQ13_12075).
3. O-Phospho-L-serine => L-Serine. O-Phospho-L-serine + H2O <=> L-Serine + Orthophosphate (R00582, EC 3.1.3.3). Catalysed by phosphoserine phosphatase: serB (RGQ13_05230).

## Proline biosynthesis, glutamate => proline (module M00015, complete in this genome)
1. L-Glutamate => L-Glutamyl 5-phosphate. ATP + L-Glutamate <=> ADP + L-Glutamyl 5-phosphate (R00239, EC 2.7.2.11). Catalysed by glutamate 5-kinase: proB (RGQ13_19495).
2. L-Glutamyl 5-phosphate => L-Glutamate 5-semialdehyde. L-Glutamate 5-semialdehyde + Orthophosphate + NADP+ <=> L-Glutamyl 5-phosphate + NADPH + H+ (R03313, EC 1.2.1.41). Catalysed by glutamate-5-semialdehyde dehydrogenase: RGQ13_19490.
3. L-Glutamate 5-semialdehyde => (S)-1-Pyrroline-5-carboxylate. L-Glutamate 5-semialdehyde <=> (S)-1-Pyrroline-5-carboxylate + H2O (R03314). Non-enzymatic.
4. (S)-1-Pyrroline-5-carboxylate => L-Proline. L-Proline + NADP+ <=> (S)-1-Pyrroline-5-carboxylate + NADPH + H+ (R01251, EC 1.5.1.2). Catalysed by pyrroline-5-carboxylate reductase: proC (RGQ13_04300).

## Arginine biosynthesis, ornithine => arginine (module M00844, complete in this genome)
1. Carbamoyl phosphate + L-Ornithine => L-Citrulline. Carbamoyl phosphate + L-Ornithine <=> Orthophosphate + L-Citrulline (R01398, EC 2.1.3.3). Catalysed by ornithine carbamoyltransferase: RGQ13_18555.
2. L-Citrulline + L-Aspartate => N-(L-Arginino)succinate. ATP + L-Citrulline + L-Aspartate <=> AMP + Diphosphate + N-(L-Arginino)succinate (R01954, EC 6.3.4.5). Catalysed by argininosuccinate synthase: RGQ13_18550.
3. N-(L-Arginino)succinate => L-Arginine + Fumarate. N-(L-Arginino)succinate <=> Fumarate + L-Arginine (R01086, EC 4.3.2.1). Catalysed by argininosuccinate lyase / amino-acid N-acetyltransferase: argH.

## Cysteine biosynthesis, serine => cysteine (module M00021, complete in this genome)
1. L-Serine => O-Acetyl-L-serine. L-Serine + Acetyl-CoA <=> O-Acetyl-L-serine + CoA (R00586, EC 2.3.1.30). Catalysed by serine O-acetyltransferase: cysE (RGQ13_14930).
2. O-Acetyl-L-serine + Hydrogen sulfide => L-Cysteine. O-Acetyl-L-serine + Hydrogen sulfide <=> L-Cysteine + Acetate (R00897, EC 2.5.1.47). Catalysed by cysteine synthase: cysK (RGQ13_08035), RGQ13_18415.

## Phenylalanine biosynthesis, chorismate => phenylpyruvate => phenylalanine (module M00024, partly present)
1. Chorismate <=> Prephenate (R01715, EC 5.4.99.5). Catalysed by chorismate mutase / prephenate dehydratase: pheA (RGQ13_14745); chorismate mutase / prephenate dehydrogenase: tyrA (RGQ13_14770).
2. Prephenate => Phenylpyruvate. Prephenate <=> Phenylpyruvate + H2O + CO2 (R01373, EC 4.2.1.51). Catalysed by chorismate mutase / prephenate dehydratase: pheA.
3. Phenylpyruvate => L-Phenylalanine. L-Phenylalanine + 2-Oxoglutarate <=> Phenylpyruvate + L-Glutamate (R00694, EC 2.6.1.1, 2.6.1.9). Catalysed by aspartate aminotransferase: RGQ13_01450; histidinol-phosphate aminotransferase: hisC.

## Tyrosine biosynthesis, chorismate => HPP => tyrosine (module M00025, partly present)
1. Chorismate => Prephenate. Reaction R01715 (pheA, tyrA), as in step 1 of module M00024.
2. Prephenate => 3-(4-Hydroxyphenyl)pyruvate. Prephenate + NAD+ <=> 3-(4-Hydroxyphenyl)pyruvate + CO2 + NADH + H+ (R01728, EC 1.3.1.12). Catalysed by chorismate mutase / prephenate dehydrogenase: tyrA.
3. 3-(4-Hydroxyphenyl)pyruvate => L-Tyrosine. L-Tyrosine + 2-Oxoglutarate <=> 3-(4-Hydroxyphenyl)pyruvate + L-Glutamate (R00734, EC 2.6.1.1, 2.6.1.9). Catalysed by aspartate aminotransferase: RGQ13_01450; histidinol-phosphate aminotransferase: hisC.

## Isoleucine biosynthesis, pyruvate => 2-oxobutanoate (module M00535, partly present)
1. Pyruvate => (R)-2-Methylmalate. Reaction R07399.
2. (R)-2-Methylmalate => 2-Methylmaleate. (R)-2-Methylmalate <=> 2-Methylmaleate + H2O (R03896, EC 4.2.1.35). Catalysed by 3-isopropylmalate/(R)-2-methylmalate dehydratase large subunit: leuC (RGQ13_03800), RGQ13_18850, leuC (RGQ13_19025); 3-isopropylmalate/(R)-2-methylmalate dehydratase small subunit: leuD (RGQ13_03795), RGQ13_18845, leuD (RGQ13_19020).
3. 2-Methylmaleate => D-erythro-3-Methylmalate. 2-Methylmaleate + H2O <=> D-erythro-3-Methylmalate (R03898, EC 4.2.1.35). Catalysed by 3-isopropylmalate/(R)-2-methylmalate dehydratase large subunit: leuC, RGQ13_18850; 3-isopropylmalate/(R)-2-methylmalate dehydratase small subunit: leuD, RGQ13_18845.
4. D-erythro-3-Methylmalate => 2-Oxobutanoate. 2-Oxobutanoate + CO2 + NADH + H+ <=> D-erythro-3-Methylmalate + NAD+ (R00994, EC 1.1.1.85). Catalysed by 3-isopropylmalate dehydrogenase: leuB (RGQ13_03805).

## Formaldehyde assimilation, ribulose monophosphate pathway (module M00345, partly present)
1. D-Ribulose 5-phosphate + Formaldehyde <=> D-arabino-Hex-3-ulose 6-phosphate. Reaction R05338.
2. D-arabino-Hex-3-ulose 6-phosphate <=> D-Fructose 6-phosphate. Reaction R05339.
3. D-Fructose 6-phosphate <=> D-Fructose 1,6-bisphosphate. ATP + D-Fructose 6-phosphate <=> ADP + D-Fructose 1,6-bisphosphate (R00756, EC 2.7.1.11). Catalysed by 6-phosphofructokinase 1: RGQ13_09975.
4. D-Fructose 1,6-bisphosphate <=> D-Glyceraldehyde 3-phosphate. D-Fructose 1,6-bisphosphate <=> Glycerone phosphate + D-Glyceraldehyde 3-phosphate (R01068, EC 4.1.2.13). Catalysed by fructose-bisphosphate aldolase, class II: fba (RGQ13_13480).

## Further reactions
- N-Acetyl-L-citrulline => L-Citrulline. N-Acetyl-L-citrulline + H2O <=> Acetate + L-Citrulline (R09107, EC 3.5.1.16). Catalysed by acetylornithine deacetylase: argE.
- L-Threonine => 2-Oxobutanoate. L-Threonine <=> 2-Oxobutanoate + Ammonia (R00996, EC 4.3.1.19). Catalysed by threonine dehydratase: ilvA (RGQ13_19455).
- L-Methionine => S-Adenosyl-L-methionine. Orthophosphate + Diphosphate + S-Adenosyl-L-methionine <=> ATP + L-Methionine + H2O (R00177, EC 2.5.1.6). Catalysed by S-adenosylmethionine synthetase: metK (RGQ13_04400).
- S-Adenosyl-L-homocysteine => S-Ribosyl-L-homocysteine. S-Adenosyl-L-homocysteine + H2O <=> S-Ribosyl-L-homocysteine + Adenine (R00194, EC 3.2.2.9). Catalysed by adenosylhomocysteine nucleosidase: mtnN (RGQ13_16280).
- O-Phospho-L-homoserine => L-Threonine. O-Phospho-L-homoserine + H2O <=> L-Threonine + Orthophosphate (R01466, EC 4.2.3.1). Catalysed by threonine synthase: thrC (RGQ13_04110).
- L-Arogenate => L-Phenylalanine. L-Arogenate <=> L-Phenylalanine + H2O + CO2 (R00691, EC 4.2.1.51). Catalysed by chorismate mutase / prephenate dehydratase: pheA.
- D-Ribose 5-phosphate => 5-Phospho-alpha-D-ribose 1-diphosphate. ATP + D-Ribose 5-phosphate <=> AMP + 5-Phospho-alpha-D-ribose 1-diphosphate (R01049, EC 2.7.6.1). Catalysed by ribose-phosphate pyrophosphokinase: RGQ13_12750.
- N6-(L-1,3-Dicarboxypropyl)-L-lysine => L-Lysine. N6-(L-1,3-Dicarboxypropyl)-L-lysine + NAD+ + H2O <=> L-Lysine + 2-Oxoglutarate + NADH + H+ (R00715, EC 1.5.1.7). Catalysed by saccharopine dehydrogenase (NAD+, L-lysine forming): RGQ13_04340.
- 3-Methyl-2-oxobutanoic acid => alpha-Isopropylmalate. alpha-Isopropylmalate + CoA <=> Acetyl-CoA + 3-Methyl-2-oxobutanoic acid + H2O (R01213, EC 2.3.3.13). Catalysed by 2-isopropylmalate synthase: leuA (RGQ13_03810).
- alpha-Isopropylmalate => (2R,3S)-3-Isopropylmalate. (2R,3S)-3-Isopropylmalate <=> alpha-Isopropylmalate (R10170, EC 4.2.1.33). Catalysed by 3-isopropylmalate/(R)-2-methylmalate dehydratase large subunit: leuC, RGQ13_18850; 3-isopropylmalate/(R)-2-methylmalate dehydratase small subunit: leuD, RGQ13_18845.
- (2R,3S)-3-Isopropylmalate => 4-Methyl-2-oxopentanoate. (2R,3S)-3-Isopropylmalate + NAD+ <=> 4-Methyl-2-oxopentanoate + CO2 + NADH + H+ (R10052, EC 1.1.1.85). Catalysed by 3-isopropylmalate dehydrogenase: leuB.
- L-Aspartate <=> Oxaloacetate. L-Aspartate + 2-Oxoglutarate <=> Oxaloacetate + L-Glutamate (R00355, EC 2.6.1.1). Catalysed by aspartate aminotransferase: RGQ13_01450.
- L-Aspartate => L-Asparagine. ATP + L-Aspartate + L-Glutamine + H2O <=> AMP + Diphosphate + L-Asparagine + L-Glutamate (R00578, EC 6.3.5.4). Catalysed by asparagine synthase (glutamine-hydrolysing): asnB (RGQ13_00810), asnB (RGQ13_07135).
- L-Glutamate => L-Glutamine. ATP + L-Glutamate + Ammonia <=> ADP + Orthophosphate + L-Glutamine (R00253, EC 6.3.1.2). Catalysed by glutamine synthetase: glnA (RGQ13_16925).
- L-Glutamine => L-Glutamate. 2 L-Glutamate + NADP+ <=> L-Glutamine + 2-Oxoglutarate + NADPH + H+ (R00114, EC 1.4.1.13). Catalysed by glutamate synthase (NADPH) large chain: gltB (RGQ13_16235); glutamate synthase (NADPH) small chain: RGQ13_16240.
- L-Threonine <=> Glycine. L-Threonine <=> Glycine + Acetaldehyde (R00751, EC 4.1.2.48). Catalysed by threonine aldolase: ltaE (RGQ13_11510).
- Glycine <=> L-Serine. 5,10-Methylenetetrahydrofolate + Glycine + H2O <=> Tetrahydrofolate + L-Serine (R00945, EC 2.1.2.1). Catalysed by glycine hydroxymethyltransferase: glyA (RGQ13_14890).
- L-Serine => Pyruvate. L-Serine <=> Pyruvate + Ammonia (R00220, EC 4.3.1.17, 4.3.1.19). Catalysed by L-serine dehydratase: RGQ13_12680; threonine dehydratase: ilvA.
- 2-Oxoglutarate <=> L-Glutamate. L-Alanine + 2-Oxoglutarate <=> Pyruvate + L-Glutamate (R00258, EC 2.6.1.2). Catalysed by alanine-synthesizing transaminase: RGQ13_11445.
- (S)-1-Pyrroline-5-carboxylate => L-Proline. L-Proline + NAD+ <=> (S)-1-Pyrroline-5-carboxylate + NADH + H+ (R01248, EC 1.5.1.2). Catalysed by pyrroline-5-carboxylate reductase: proC.
- O-Phospho-L-serine => L-Cysteine. O-Phospho-L-serine + Hydrogen sulfide <=> L-Cysteine + Orthophosphate (R07274, EC 2.5.1.47). Catalysed by cysteine synthase: cysK, RGQ13_18415.
- L-Phenylalanine => L-Tyrosine. Tetrahydrobiopterin + L-Phenylalanine + Oxygen <=> Dihydrobiopterin + L-Tyrosine + H2O (R01795, EC 1.14.16.1). Catalysed by phenylalanine-4-hydroxylase: phhA (RGQ13_13650).
- L-Histidinol => L-Histidine. L-Histidinol + 2 NAD+ + H2O <=> L-Histidine + 2 NADH + 2 H+ (R01158, EC 1.1.1.23). Catalysed by histidinol dehydrogenase: hisD.
- L-Leucine <=> 4-Methyl-2-oxopentanoate. L-Leucine + 2-Oxoglutarate <=> 4-Methyl-2-oxopentanoate + L-Glutamate (R01090, EC 2.6.1.42). Catalysed by branched-chain amino acid aminotransferase: RGQ13_01445, RGQ13_19465.

## Modules complete in this genome
- Valine/isoleucine biosynthesis, pyruvate => valine / 2-oxobutanoate => isoleucine (M00019)
- Serine biosynthesis, glycerate-3P => serine (M00020)
- Cysteine biosynthesis, serine => cysteine (M00021)
- Shikimate pathway, phosphoenolpyruvate + erythrose-4P => chorismate (M00022)
- Tryptophan biosynthesis, chorismate => tryptophan (M00023)
- Histidine biosynthesis, PRPP => histidine (M00026)
- Ornithine biosynthesis, glutamate => ornithine (M00028)
- Citrate cycle, first carbon oxidation, oxaloacetate => 2-oxoglutarate (M00010)
- Glycolysis, core module involving three-carbon compounds (M00002)
- PRPP biosynthesis, ribose-5P => PRPP (M00005)
- Pentose phosphate pathway, non-oxidative phase, fructose-6P => ribose-5P (M00007)
- Proline biosynthesis, glutamate => proline (M00015)
- Lysine biosynthesis, succinyl-DAP pathway, aspartate => lysine (M00016)
- Methionine biosynthesis, aspartate => homoserine => methionine (M00017)
- Threonine biosynthesis, aspartate => homoserine => threonine (M00018)
- Isoleucine biosynthesis, threonine => 2-oxobutanoate => isoleucine (M00570)
- Leucine biosynthesis, 2-oxoisovalerate => 2-oxoisocaproate (M00432)
- Arginine biosynthesis, ornithine => arginine (M00844)
